One subsystem of AGORA2 Staphylococcus aureus M1521, a genome-scale metabolic model of Staphylococcus aureus M1521, version 2.01: 20 reactions and 19 genes.

- ATP + 2-deoxy-D-ribose -> 2-deoxy-D-ribose 5-phosphate(2-) + ADP + H+ in the cytosol. Deoxyribokinase (EC 2.7.1.15), encoded by UEE_RS16735.
- 2-deoxy-D-ribose 5-phosphate(2-) <-> Acetaldehyde + Glyceraldehyde 3-phosphate in the cytosol. 2-Deoxy-D-ribose-5-phosphate acetaldehyde-lyase (EC 4.1.2.4), encoded by UEE_RS12675 or UEE_RS16100.
- Glyceraldehyde 3-phosphate + Sedoheptulose 7-phosphate <-> D-Erythrose 4-phosphate + D-Fructose 6-phosphate in the cytosol. Transaldolase (EC 2.2.1.2), encoded by 1158499.3.1367_41.peg.
- Sedoheptulose 1,7-bisphosphate <-> Dihydroxyacetone phosphate + D-Erythrose 4-phosphate in the cytosol. Sedoheptulose 1,7-bisphosphate D-glyceraldehyde-3-phosphate-lyase (EC 4.1.2.13), encoded by UEE_RS12615 or UEE_RS14970.
- D-Erythrose 4-phosphate + D-xylulose 5-phosphate(2-) <-> D-Fructose 6-phosphate + Glyceraldehyde 3-phosphate in the cytosol. Transketolase (EC 2.2.1.1), encoded by 1158499.3.855_42.peg.
- alpha-D-Ribose 5-phosphate + D-xylulose 5-phosphate(2-) <-> Glyceraldehyde 3-phosphate + Sedoheptulose 7-phosphate in the cytosol. Transketolase (EC 2.2.1.1), encoded by 1158499.3.855_42.peg.
- ATP + Sedoheptulose 7-phosphate -> ADP + H+ + Sedoheptulose 1,7-bisphosphate in the cytosol. ATPSedoheptulose 7-phosphate 1-phosphotransferase (EC 2.7.1.11), encoded by UEE_RS10420.
- 2-Deoxy-D-ribose 1-phosphate <-> 2-deoxy-D-ribose 5-phosphate(2-) in the cytosol. 2-Deoxy-D-Ribose 1-Phosphate 1, 5-Phosphomutase Ec:5.4.2.7, encoded by UEE_RS16105.
- D-Glucose 6-phosphate + NADP+ -> 6-phospho-D-glucono-1,5-lactone + H+ + NADPH in the cytosol. glucose 6-phosphate dehydrogenase, encoded by UEE_RS09400.
- 6-phospho-D-glucono-1,5-lactone + H2O -> 6-Phospho-D-gluconate + H+ in the cytosol. 6-Phosphogluconolactonase (EC 3.1.1.31), encoded by 1158499.3.1510_32.peg.
- 6-Phospho-D-gluconate + NADP+ -> CO2 + NADPH + D-ribulose 5-phosphate(2-) in the cytosol. Phosphogluconate Dehydrogenase (EC 1.1.1.351, 1.1.1.44), encoded by 1158499.3.1087_18.peg.
- D-ribulose 5-phosphate(2-) <-> D-xylulose 5-phosphate(2-) in the cytosol. Ribulose 5-Phosphate 3-Epimerase (EC 5.1.3.1), encoded by UEE_RS07710.
- alpha-D-Ribose 5-phosphate <-> D-ribulose 5-phosphate(2-) in the cytosol. Ribose-5-Phosphate Isomerase (EC 5.3.1.6), encoded by UEE_RS13650.
- ATP + D-gluconate -> 6-Phospho-D-gluconate + ADP + H+ in the cytosol. gluconokinase (EC 2.7.1.12), encoded by UEE_RS14470.
- alpha-D-Ribose 1-phosphate <-> alpha-D-Ribose 5-phosphate in the cytosol. Phosphopentomutase (EC 5.4.2.-, 5.4.2.2, 5.4.2.7), encoded by UEE_RS16105.
- ATP + alpha-D-Ribose 5-phosphate <-> AMP + H+ + 5-Phospho-alpha-D-ribose 1-diphosphate in the cytosol. Phosphoribosylpyrophosphate Synthetase (EC 2.7.6.1), encoded by UEE_RS17755.
- ATP + D-ribose -> ADP + H+ + alpha-D-Ribose 5-phosphate in the cytosol. Ribokinase (EC 2.7.1.15), encoded by UEE_RS16735.
- ATP + D-ribulose -> ADP + H+ + D-ribulose 5-phosphate(2-) in the cytosol. D-Ribulokinase (EC 2.7.1.47), encoded by UEE_RS04455.
- ATP + L-Ribulose -> ADP + H+ + L-Ribulose 5-phosphate in the cytosol. L-ribulokinase (L-ribulose) (EC 2.7.1.16), encoded by UEE_RS04455.
- NAD+ + xylitol <-> H+ + NADH + D-xylulose in the cytosol. Xylitol Dehydrogenase (D-Xyulose-Forming) (EC 1.1.1.9), encoded by UEE_RS16655 or UEE_RS16675.

Subsystem: Pentose phosphate pathway